Glycerophospholipid metabolism in an organism or community that the file does not name
Subsystem of JB_bin_2_pep (JianfengLiu1/Biohydrogen_GEMs_iMeta), a genome-scale metabolic model of an organism or community that the file does not name. It holds 25 reactions and 5 genes.
The model file names no subsystems; reactions are grouped by the subsystem or pathway that their identifiers have in BiGG, VMH, KEGG or MetaCyc, so a group may be only a fragment of its pathway.

1. Acyl-(acyl carrier protein):phosphate acyltransferase (C12:0) (ACPPAT120)
   Dodecanoyl-ACP (n-C12:0ACP) + H+ + Phosphate -> Acyl carrier protein + Dodecanoly-phosphate (n-C12:0)  (cytosol)
   Genes: JB_bin_2_GM001381

2. Acyl-phosphate:glycerol-3-phosphate acyltransferase (C12:0) (APG3PAT120)
   Dodecanoly-phosphate (n-C12:0) + Glycerol 3-phosphate -> 1-dodecanoyl-sn-glycerol 3-phosphate + H+ + Phosphate  (cytosol)
   Genes: JB_bin_2_GM000008

3. 1-tetradecanoyl-sn-glycerol 3-phosphate O-acyltransferase (n-C12:0) (AGPAT120), EC 2.3.1.51
   1-dodecanoyl-sn-glycerol 3-phosphate + Dodecanoyl-ACP (n-C12:0ACP) -> Acyl carrier protein + 1,2-didodecanoyl-sn-glycerol 3-phosphate  (cytosol)

4. CDP-diacylglycerol synthetase (n-C12:0) (DASYN120), EC 2.7.7.41
   CTP + H+ + 1,2-didodecanoyl-sn-glycerol 3-phosphate -> CDP-1,2-didodecanoylglycerol + Diphosphate  (cytosol)
   Genes: JB_bin_2_GM000827

5. Phosphatidylglycerol synthase (n-C12:0) (PGSA120), EC 2.7.8.5
   CDP-1,2-didodecanoylglycerol + Glycerol 3-phosphate -> CMP + H+ + Phosphatidylglycerophosphate (didodecanoyl, n-C12:0)  (cytosol)
   Genes: JB_bin_2_GM000674

6. Phosphatidylglycerol phosphate phosphatase (n-C14:0) (PGPP120), EC 3.1.3.27
   H2O + Phosphatidylglycerophosphate (didodecanoyl, n-C12:0) -> Phosphatidylglycerol (didodecanoyl, n-C12:0) + Phosphate  (cytosol)

7. Acyl-(acyl carrier protein):phosphate acyltransferase (C16:1) (ACPPAT161)
   H+ + Cis-hexadec-9-enoyl-[acyl-carrier protein] (n-C16:1) + Phosphate -> Acyl carrier protein + Hexadecanoyl-phosphate (n-C16:1)  (cytosol)
   Genes: JB_bin_2_GM001381

8. Acyl-phosphate:glycerol-3-phosphate acyltransferase (C16:1) (APG3PAT161)
   Glycerol 3-phosphate + Hexadecanoyl-phosphate (n-C16:1) -> 1-hexadec-9-enoyl-sn-glycerol 3-phosphate + H+ + Phosphate  (cytosol)
   Genes: JB_bin_2_GM000008

9. 1-hexadec-7-enoyl-sn-glycerol 3-phosphate O-acyltransferase (n-C16:1) (AGPAT161), EC 2.3.1.51
   1-hexadec-9-enoyl-sn-glycerol 3-phosphate + Cis-hexadec-9-enoyl-[acyl-carrier protein] (n-C16:1) -> Acyl carrier protein + 1,2-dihexadec-9-enoyl-sn-glycerol 3-phosphate  (cytosol)

10. CDP-diacylglycerol synthetase (n-C16:1) (DASYN161), EC 2.7.7.41
   CTP + H+ + 1,2-dihexadec-9-enoyl-sn-glycerol 3-phosphate -> CDP-1,2-dihexadec-9-enoylglycerol + Diphosphate  (cytosol)
   Genes: JB_bin_2_GM000827

11. Phosphatidylglycerol synthase (n-C16:1) (PGSA161), EC 2.7.8.5
   CDP-1,2-dihexadec-9-enoylglycerol + Glycerol 3-phosphate -> CMP + H+ + Phosphatidylglycerophosphate (dihexadec-9-enoyl, n-C16:1)  (cytosol)
   Genes: JB_bin_2_GM000674

12. Phosphatidylglycerol phosphate phosphatase (n-C16:1) (PGPP161), EC 3.1.3.27
   H2O + Phosphatidylglycerophosphate (dihexadec-9-enoyl, n-C16:1) -> Phosphatidylglycerol (dihexadec-9-enoyl, n-C16:1) + Phosphate  (cytosol)

13. Glycerol 3 phosphate dehydrogenase  NAD (G3PD1ir), EC 1.1.1.8, 1.1.1.94
   Dihydroxyacetone phosphate + H+ + NADH <-> Glycerol 3-phosphate + NAD+  (cytosol)
   Genes: JB_bin_2_GM001429

14. Glycerol-3-phosphate acyltransferase (C12:0) (G3PAT120), EC 2.3.1.15
   Dodecanoyl-ACP (n-C12:0ACP) + Glycerol 3-phosphate -> 1-dodecanoyl-sn-glycerol 3-phosphate + Acyl carrier protein  (cytosol)
   Genes: JB_bin_2_GM001381

15. Glycerol-3-phosphate acyltransferase (C16:1) (G3PAT161), EC 2.3.1.15
   Glycerol 3-phosphate + Cis-hexadec-9-enoyl-[acyl-carrier protein] (n-C16:1) -> 1-hexadec-9-enoyl-sn-glycerol 3-phosphate + Acyl carrier protein  (cytosol)
   Genes: JB_bin_2_GM001381

16. Lysophospholipase L2 (2-acylglycerophosphotidate, n-C12:0) (LPLIPAL2A120), EC 3.1.1.5
   2-dodecanoyl-sn-glycerol 3-phosphate + H2O -> Dodecanoate (n-C12:0) + Glycerol 3-phosphate + 2 H+  (cytosol)

17. Lysophospholipase L2 (2-acylglycerophosphotidate, n-C16:1) (LPLIPAL2A161)
   2-hexadec-9-enoyl-sn-glycerol 3-phosphate + H2O -> Glycerol 3-phosphate + 2 H+ + Hexadecenoate (n-C16:1)  (cytosol)

18. Phosphatidylglycerol phosphate phosphatase (periplasm, n-C14:0) (PGPP120pp), EC 3.1.3.27
   H2O + Phosphatidylglycerophosphate (didodecanoyl, n-C12:0) -> Phosphatidylglycerol (didodecanoyl, n-C12:0) + Phosphate  (periplasm)

19. Cardiolipin synthase (periplasmic, n-C12:0) (CLPNS120pp)
   2 Phosphatidylglycerol (didodecanoyl, n-C12:0) <-> Cardiolipin (tetradodecanoyl, n-C12:0) + Glycerol  (periplasm)

20. Cardiolipin hydrolase (periplasm, n-C12:0) (CLPNH120pp)
   Cardiolipin (tetradodecanoyl, n-C12:0) + H2O -> H+ + 1,2-didodecanoyl-sn-glycerol 3-phosphate + Phosphatidylglycerol (didodecanoyl, n-C12:0)  (periplasm)

21. Phospholipase A1 (phosphatidate, n-C12:0) (periplasm) (PLIPA1A120pp), EC 3.1.1.32
   H2O + 1,2-didodecanoyl-sn-glycerol 3-phosphate -> 2-dodecanoyl-sn-glycerol 3-phosphate + Dodecanoate (n-C12:0)  (periplasm)

22. Cardiolipin synthase (periplasmic, n-C16:1) (CLPNS161pp)
   2 Phosphatidylglycerol (dihexadec-9-enoyl, n-C16:1) <-> Cardiolipin (tetrahexadec-9-enoyl, n-C16:1) + Glycerol  (periplasm)

23. Cardiolipin hydrolase (periplasm, n-C16:1) (CLPNH161pp)
   Cardiolipin (tetrahexadec-9-enoyl, n-C16:1) + H2O -> H+ + 1,2-dihexadec-9-enoyl-sn-glycerol 3-phosphate + Phosphatidylglycerol (dihexadec-9-enoyl, n-C16:1)  (periplasm)

24. Phospholipase A1 (phosphatidate, n-C16:1) (periplasm) (PLIPA1A161pp)
   H2O + 1,2-dihexadec-9-enoyl-sn-glycerol 3-phosphate -> 2-hexadec-9-enoyl-sn-glycerol 3-phosphate + Hexadecenoate (n-C16:1)  (periplasm)

25. Phosphatidylglycerol phosphate phosphatase (periplasm, n-C16:1) (PGPP161pp), EC 3.1.3.27
   H2O + Phosphatidylglycerophosphate (dihexadec-9-enoyl, n-C16:1) -> Phosphatidylglycerol (dihexadec-9-enoyl, n-C16:1) + Phosphate  (periplasm)

Genes: JB_bin_2_GM001381, JB_bin_2_GM000008, JB_bin_2_GM000827, JB_bin_2_GM001429, JB_bin_2_GM000674